Starch and sucrose metabolism in an organism or community that the file does not name
Subsystem of FNEB7-bin-1_model_KBase_model (celawson87/reverseEcology), a genome-scale metabolic model of an organism or community that the file does not name. It holds 6 reactions and 8 genes.
The model file names no subsystems; reactions are grouped by the subsystem or pathway that their identifiers have in BiGG, VMH, KEGG or MetaCyc, so a group may be only a fragment of its pathway.

1. maltose glucohydrolase, EC 3.2.1.20
   H2O + Maltose => 2 D-Glucose  (cytosol_0)
   Genes: ((FNEB7-bin-1.genome.CDS.1703 or FNEB7-bin-1.genome.CDS.1573)) or ((FNEB7-bin-1.genome.CDS.2384 or FNEB7-bin-1.genome.CDS.2383))

2. D-Glucoside glucohydrolase, EC 3.2.1.21
   H2O + D-Glucoside <=> D-Glucose + ROH  (cytosol_0)
   Genes: FNEB7-bin-1.genome.CDS.2091

3. ATP alpha D glucose 1 phosphate adenylyltransferase, EC 2.7.7.27
   ATP + Glucose-1-phosphate <=> PPi + ADPglucose  (cytosol_0)
   Genes: FNEB7-bin-1.genome.CDS.2143

4. cellobiose glucohydrolase, EC 3.2.1.21
   H2O + CELB => 2 beta-D-Glucose  (cytosol_0)
   Genes: ((FNEB7-bin-1.genome.CDS.2127)) or ((FNEB7-bin-1.genome.CDS.2091))

5. 3 phospho D glyceroyl phosphate alpha D glucose 1 phosphate 6 phosphotransferase, EC 2.7.1.106
   H+ + Glucose-1-phosphate + 1,3-Bisphospho-D-glycerate <=> 3-Phosphoglycerate + alpha-D-glucose-1,6-biphosphate  (cytosol_0)
   Genes: FNEB7-bin-1.genome.CDS.2858

6. cellobiose glucohydrolase, EC 3.2.1.21, 3.2.1.74
   H2O + CELB => 2 D-Glucose  (cytosol_0)
   Genes: ((FNEB7-bin-1.genome.CDS.2127)) or ((FNEB7-bin-1.genome.CDS.2091))

Genes: FNEB7-bin-1.genome.CDS.1703, FNEB7-bin-1.genome.CDS.1573, FNEB7-bin-1.genome.CDS.2384, FNEB7-bin-1.genome.CDS.2383, FNEB7-bin-1.genome.CDS.2143, FNEB7-bin-1.genome.CDS.2091, FNEB7-bin-1.genome.CDS.2127, FNEB7-bin-1.genome.CDS.2858